HB (cumbof/muODE): L-aspartate degradation I
Organism: an organism or community that the file does not name
7 reactions and 2 genes.

reaction | equation | compartment | EC | gene rule | PMID
L-Aspartate:2-oxoglutarate aminotransferase | 2-Oxoglutarate + L-Aspartate <-> L-Glutamate + Oxaloacetate | cytosol | 2.6.1.1, 2.6.1.57, 2.6.1.27 | DS996843_1_130 or DS996848_1_51 | -
L-Phenylalanine:2-oxoglutarate aminotransferase | 2-Oxoglutarate + L-Phenylalanine <-> L-Glutamate + Phenylpyruvate | cytosol | 2.6.1.1, 2.6.1.57, 2.6.1.27 | DS996843_1_130 or DS996848_1_51 | -
L-Tyrosine:2-oxoglutarate aminotransferase | 2-Oxoglutarate + L-Tyrosine <-> L-Glutamate + p-hydroxyphenylpyruvate | cytosol | 2.6.1.1, 2.6.1.57, 2.6.1.27 | DS996843_1_130 or DS996848_1_51 | -
L-Cysteine:2-oxoglutarate aminotransferase | 2-Oxoglutarate + L-Cysteine <-> L-Glutamate + Mercaptopyruvate | cytosol | 2.6.1.1, 2.6.1.57, 2.6.1.27 | DS996843_1_130 or DS996848_1_51 | -
L-Cysteate:2-oxoglutarate aminotransferase | 2-Oxoglutarate + L-Cysteate <-> L-Glutamate + 3-Sulfopyruvate | cytosol | 2.6.1.1, 2.6.1.57, 2.6.1.27 | DS996843_1_130 or DS996848_1_51 | -
3-Sulfino-L-alanine:2-oxoglutarate aminotransferase | 2-Oxoglutarate + 3-Sulfinoalanine <-> L-Glutamate + 3-Sulfinopyruvate | cytosol | 2.6.1.1, 2.6.1.57, 2.6.1.27 | DS996843_1_130 or DS996848_1_51 | -
L-erythro-4-Hydroxyglutamate:2-oxoglutarate aminotransferase | 2-Oxoglutarate + (2S,4R)-2-amino-4-hydroxypentanedioate <-> L-Glutamate + (2R)-2-hydroxy-4-oxopentanedioate | cytosol | 2.6.1.1, 2.6.1.57, 2.6.1.27 | DS996843_1_130 or DS996848_1_51 | -